Terpenoid backbone biosynthesis in Saccharomyces cerevisiae S288C
Subsystem of Model Exported from COBRA Toolbox (hongzhonglu/yeast_GEM_multi_omics_analysis), a genome-scale metabolic model of Saccharomyces cerevisiae S288C. It holds 32 reactions and 11 genes.

- farnesyl diphosphate + isopentenyl diphosphate => diphosphate + geranylgeranyl diphosphate in the cytoplasm. cis-prenyltransferase step 01, encoded by RER2 or SRT1.
- geranylgeranyl diphosphate + isopentenyl diphosphate => diphosphate + pentaprenyl diphosphate in the cytoplasm. cis-prenyltransferase step 02, encoded by RER2 or SRT1.
- isopentenyl diphosphate + pentaprenyl diphosphate => diphosphate + hexaprenyl diphosphate in the cytoplasm. cis-prenyltransferase step 03, encoded by RER2 or SRT1.
- hexaprenyl diphosphate + isopentenyl diphosphate => diphosphate + heptaprenyl diphosphate in the cytoplasm. cis-prenyltransferase step 04, encoded by RER2 or SRT1.
- heptaprenyl diphosphate + isopentenyl diphosphate => diphosphate + octaprenyl diphosphate in the cytoplasm. cis-prenyltransferase step 05, encoded by RER2 or SRT1.
- isopentenyl diphosphate + octaprenyl diphosphate => diphosphate + nonaprenyl diphosphate in the cytoplasm. cis-prenyltransferase step 06, encoded by RER2 or SRT1.
- isopentenyl diphosphate + nonaprenyl diphosphate => decaprenyl diphosphate + diphosphate in the cytoplasm. cis-prenyltransferase step 07, encoded by RER2 or SRT1.
- decaprenyl diphosphate + isopentenyl diphosphate => diphosphate + undecaprenyl diphosphate in the cytoplasm. cis-prenyltransferase step 08, encoded by RER2 or SRT1.
- isopentenyl diphosphate + undecaprenyl diphosphate => diphosphate + dodecaprenyl diphosphate in the cytoplasm. cis-prenyltransferase step 09, encoded by RER2 or SRT1.
- dodecaprenyl diphosphate + isopentenyl diphosphate => diphosphate + tridecaprenyl diphosphate in the cytoplasm. cis-prenyltransferase step 10, encoded by RER2 or SRT1.
- isopentenyl diphosphate + tridecaprenyl diphosphate => diphosphate + tetradecaprenyl diphosphate in the cytoplasm. cis-prenyltransferase step 11, encoded by RER2 or SRT1.
- isopentenyl diphosphate + tetradecaprenyl diphosphate => diphosphate + pentadecaprenyl diphosphate in the cytoplasm. cis-prenyltransferase step 12, encoded by RER2 or SRT1.
- isopentenyl diphosphate + pentadecaprenyl diphosphate => diphosphate + hexadecaprenyl diphosphate in the cytoplasm. cis-prenyltransferase step 13, encoded by RER2 or SRT1.
- hexadecaprenyl diphosphate + isopentenyl diphosphate <=> diphosphate + heptadecaprenyl diphosphate in the cytoplasm. cis-prenyltransferase step 14, encoded by RER2 or SRT1.
- heptadecaprenyl diphosphate + isopentenyl diphosphate <=> diphosphate + octadecaprenyl diphosphate in the cytoplasm. cis-prenyltransferase step 15, encoded by RER2 or SRT1.
- isopentenyl diphosphate + octadecaprenyl diphosphate => diphosphate + nonadecaprenyl diphosphate in the cytoplasm. cis-prenyltransferase step 16, encoded by RER2 or SRT1.
- isopentenyl diphosphate + nonadecaprenyl diphosphate => diphosphate + icosaprenyl diphosphate in the cytoplasm. cis-prenyltransferase step 17, encoded by RER2 or SRT1.
- icosaprenyl diphosphate + isopentenyl diphosphate => diphosphate + henicosaprenyl diphosphate in the cytoplasm. cis-prenyltransferase step 18, encoded by RER2 or SRT1.
- henicosaprenyl diphosphate + isopentenyl diphosphate => diphosphate + docosaprenyl diphosphate in the cytoplasm. cis-prenyltransferase step 19, encoded by RER2 or SRT1.
- acetoacetyl-CoA + acetyl-CoA + H2O => 3-hydroxy-3-methylglutaryl-CoA + CoA + H+ in the cytoplasm. hydroxymethylglutaryl CoA synthase, encoded by ERG13. alternative MetaNetX ID MNXR100660 (PR #220)
- 3-hydroxy-3-methylglutaryl-CoA + 2 H+ + 2 NADPH => (R)-mevalonate + CoA + 2 NADP(+) in the cytoplasm. hydroxymethylglutaryl CoA reductase, encoded by HMG2 or HMG1. alternative MetaNetX ID MNXR100659 (PR #220)
- (R)-mevalonate + ATP => (R)-5-phosphomevalonic acid + ADP + H+ in the cytoplasm. mevalonate kinase (atp), encoded by ERG12.
- (R)-5-phosphomevalonic acid + ATP => (R)-5-diphosphomevalonic acid + ADP in the cytoplasm. phosphomevalonate kinase, encoded by ERG8.
- (R)-5-diphosphomevalonic acid + ATP => ADP + CO2 + isopentenyl diphosphate + phosphate in the cytoplasm. mevalonate pyrophoshate decarboxylase, encoded by MVD1.
- isopentenyl diphosphate + prenyl diphosphate(3-) => diphosphate + geranyl diphosphate in the cytoplasm. dimethylallyltranstransferase, encoded by ERG20.
- geranyl diphosphate + isopentenyl diphosphate => farnesyl diphosphate + diphosphate in the cytoplasm. geranyltranstransferase, encoded by ERG20.
- isopentenyl diphosphate <=> prenyl diphosphate(3-) in the cytoplasm. isopentenyl-diphosphate D-isomerase, encoded by IDI1.
- (R)-mevalonate + CTP => (R)-5-phosphomevalonic acid + CDP + H+ in the cytoplasm. mevalonate kinase (ctp), encoded by ERG12.
- (R)-mevalonate + GTP => (R)-5-phosphomevalonic acid + GDP + H+ in the cytoplasm. mevalonate kinase (gtp), encoded by ERG12.
- (R)-mevalonate + UTP => (R)-5-phosphomevalonic acid + H+ + UDP in the cytoplasm. mevalonate kinase (UTP), encoded by ERG12.
- acetoacetyl-CoA + acetyl-CoA + H2O => 3-hydroxy-3-methylglutaryl-CoA + CoA + H+ in the cytoplasm. hydroxymethylglutaryl CoA synthase, encoded by ERG13.
- S-adenosyl-L-methionine + Protein C-terminal S-farnesyl-L-cysteine <=> S-adenosyl-L-homocysteine + Protein C-terminal S-farnesyl-L-cysteine methyl ester in the cytoplasm. S-Adenosyl-L-methionine:protein-C-terminal-S-farnesyl-L-cysteine O-methyltransferase, encoded by STE14. added after new annotation (PR #142)

Genes: RER2, SRT1, ERG20, HMG2, HMG1, ERG13, IDI1, ERG12, MVD1, ERG8, STE14